One subsystem of AGORA2 Escherichia coli KTE126, a genome-scale metabolic model of Escherichia coli KTE126, version 2.01: 6 reactions and 2 genes.

1. 7-alpha-hydroxysteroid dehydrogenase
   Cholate + NAD+ ⇌ 3alpha,12alpha-Dihydroxy-7-oxo-5beta-cholanate + H+ + NADH  (cytosol)

2. 7-alpha hydroxysteroid dehydrogenase, NAD+ dependent, cholate specific, periplasmatic
   Cholate [periplasm] + NAD+ [cytosol] ⇌ 3alpha,12alpha-Dihydroxy-7-oxo-5beta-cholanate [periplasm] + H+ [cytosol] + NADH [cytosol]

3. 7-alpha hydroxysteroid dehydrogenase, NAD+ dependent, chenodeoxycholate specific, periplasmatic
   chenodeoxycholate [periplasm] + NAD+ [cytosol] ⇌ 7-Dehydrochenodeoxycholate [periplasm] + H+ [cytosol] + NADH [cytosol]

4. Glycodeoxycholate hydrolysis by bile salt hydrolase (EC 3.5.1.24), periplasmatic
   Glycodeoxycholic Acid + H2O → deoxycholic acid + Glycine + H+  (periplasm)

5. rxn03289
   3alpha,7alpha,12alpha,24-Tetrahydroxy-5beta-cholestanoyl-CoA + NAD+ ⇌ 3alpha,7alpha,12alpha-trihydroxy-24-oxo-5beta-cholestan-26-oyl-CoA(4-) + H+ + NADH  (cytosol)
   Genes: A1YC_RS01330 or A1YC_RS05915

6. Taurodeoxycholate hydrolysis by bile salt hydrolase (EC 3.5.1.24), periplasmatic
   H2O + Taurodeoxycholic acid → deoxycholic acid + Taurine  (periplasm)

Genes: A1YC_RS01330, A1YC_RS05915

Subsystem: Bile acid metabolism